Reactions with no subsystem in Achromobacter xylosoxidans
Subsystem of Achromobacter xylosoxidans GCA_003177325.1 (cristalzucsd/Achromobacter_xylosoxidans), a genome-scale metabolic model of Achromobacter xylosoxidans. It holds 19 reactions and 9 genes.

reaction | equation | compartment | EC | gene rule | PMID
SPODMpp: Superoxide dismutase | 2 H+ + 2 Superoxide anion -> O2 + Hydrogen peroxide | periplasm | 1.15.1.1 | G_PWV40625__46__1 [PWV40625.1] or G_PWV40625__46__1 [PWV40625.1] or G_PWV42610__46__1 [PWV42610.1] or G_PWV43246__46__1 [PWV43246.1] | -
DSBCGT: DsbC:glutathione thiotransferase | Protein disulfide isomerase II (oxidized) + 2 Reduced glutathione -> Protein disulfide isomerase II (reduced) + Oxidized glutathione | periplasm | - | G_PWV41692__46__1 [PWV41692.1] | -
AMPEP42: Aminopeptidase | H2O + L alanylglycine <-> L-Alanine + Glycine | cytoplasm | - | - | -
BIOMASS_core: E. coli biomass objective function (iML1515) - core - with 75.37 GAM estimate | 0.000714625 10-Formyltetrahydrofolate [cytoplasm] + 0.000714625 Pyridoxal 5'-phosphate [cytoplasm] + 0.000492846 Two disacharide linked murein units, tripeptide crosslinked tetrapeptide (A2pm->D-ala) (middle of chain) [periplasm] + 0.192098 L-Threonine [cytoplasm] + 0.000714625 Reduced glutathione [cytoplasm] + 0.000714625 Thiamine diphosphate [cytoplasm] + 0.000255337 Nickel [cytoplasm] + 0.000546247 Manganese [cytoplasm] + 2.24322e-05 Molybdopterin guanine dinucleotide [cytoplasm] + 0.000714625 Siroheme [cytoplasm] + 0.279582 L-Serine [cytoplasm] + 0.176177 CTP [cytoplasm] + 0.000894083 Acetyl-CoA [cytoplasm] + 0.237993 L-Arginine [cytoplasm] + 0.315858 L-Aspartate [cytoplasm] + 0.00109567 Two linked disacharide tripeptide murein units (uncrosslinked, middle of chain) [periplasm] + 0.000714625 5-Methyltetrahydrofolate [cytoplasm] + 0.00586762 NAD+ [cytoplasm] + 0.00685773 Magnesium [cytoplasm] + 0.438244 L-Methionine [cytoplasm] + 0.010287 Ammonium [cytoplasm] + 0.000714625 Chorismate [cytoplasm] + 0.000269566 Zinc [cytoplasm] + 0.000714625 Ubiquinol-8 [cytoplasm] + 0.550902 L-Tyrosine [cytoplasm] + 0.0116256 L-Cysteine [cytoplasm] + 0.000714625 S-Adenosyl-L-methionine [cytoplasm] + 0.280834 L-Tryptophan [cytoplasm] + 0.111063 L-Lysine [cytoplasm] + 75.4606 ATP [cytoplasm] + 0.000714625 5,6,7,8-Tetrahydrofolate [cytoplasm] + 0.0197853 DTTP [cytoplasm] + 0.126409 Phosphatidylethanolamine (dihexadecanoyl, n-C16:0) [periplasm] + 0.0303372 Phosphatidylglycerol (dihexadecanoyl, n-C16:0) [periplasm] + 0.302691 Glycogen [cytoplasm] + 0.0417704 DCTP [cytoplasm] + 0.00842653 Cardiolipin (tetrahexadecanoyl, n-C16:0) [periplasm] + 0.000282021 Cardiolipin (tetraoctadec-11-enoyl, n-C18:1) [periplasm] + 0.00423127 Phosphatidylethanolamine (dioctadec-11-enoyl, n-C18:1) [periplasm] + 1.97629e-05 Co2+ [cytoplasm] + 0.0834495 UTP [cytoplasm] + 0.154303 Potassium [cytoplasm] + 0.00530832 Fe2+ [cytoplasm] + 0.0197611 DATP [cytoplasm] + 0.00143246 NADP+ [cytoplasm] + 0.169985 L-Glutamate [cytoplasm] + 0.385286 L-Isoleucine [cytoplasm] + 0.000714625 Heme O [cytoplasm] + 0.00438347 Two linked disacharide tetrapeptide murein units (uncrosslinked, middle of chain) [periplasm] + 0.0839953 L-Glutamine [cytoplasm] + 0.00101551 Phosphatidylglycerol (dioctadec-11-enoyl, n-C18:1) [periplasm] + 0.00617235 Iron (Fe3+) [cytoplasm] + 2.24322e-05 Molybdopterin cytosine dinucleotide [cytoplasm] + 0.166992 L-Alanine [cytoplasm] + 0.537977 L-Phenylalanine [cytoplasm] + 0.000714625 5,10-Methylenetetrahydrofolate [cytoplasm] + 0.000560476 Copper [cytoplasm] + 0.000176253 Undecaprenyl diphosphate [cytoplasm] + 0.0152015 KDO(2)-lipid IV(A) [extracellular] + 70.457 H2O [cytoplasm] + 0.00411464 Calcium [cytoplasm] + 0.0813022 Glycine [cytoplasm] + 9.93425e-05 Malonyl CoA [cytoplasm] + 0.00443805 Two disacharide linked murein units, tetrapeptide corsslinked tetrapeptide (A2pm->D-ala) (middle of chain) [periplasm] + 0.00411464 Chloride [cytoplasm] + 0.00802618 Phosphatidylethanolamine (dihexadec-9enoyl, n-C16:1) [periplasm] + 0.00822014 L-Histidine [cytoplasm] + 2.05534e-05 [2Fe-2S] iron-sulfur cluster [cytoplasm] + 0.000714625 Riboflavin [cytoplasm] + 0.00192628 Phosphatidylglycerol (dihexadec-9-enoyl, n-C16:1) [periplasm] + 0.00342926 Sulfate [cytoplasm] + 0.106617 Putrescine [cytoplasm] + 0.17603 GTP [cytoplasm] + 6.4092e-06 Biotin [cytoplasm] + 0.000714625 Protoheme [cytoplasm] + 0.00107354 NADPH [cytoplasm] + 0.241178 L-Valine [cytoplasm] + 0.319096 L-Proline [cytoplasm] + 5.53361e-06 Molybdate [cytoplasm] + 0.000205534 [4Fe-4S] iron-sulfur cluster [cytoplasm] + 0.000144207 NADH [cytoplasm] + 0.00184585 CoA [cytoplasm] + 0.192098 L-Asparagine [cytoplasm] + 0.315858 L-Leucine [cytoplasm] + 0.00054824 Three disacharide linked murein units (tetrapeptide crosslinked tetrapeptide (A2pm->D-ala) & tetrapeptide corsslinked tetrapeptide (A2pm->D-ala)) (middle of chain) [periplasm] + 0.0417354 DGTP [cytoplasm] + 0.000714625 FAD [cytoplasm] + 0.000314051 Succinyl-CoA [cytoplasm] + 0.000535079 Cardiolipin (tetrahexadec-9-enoyl, n-C16:1) [periplasm] -> 75.3772 H+ [cytoplasm] + 75.3772 ADP [cytoplasm] + 75.3741 Phosphate [cytoplasm] + 0.642056 Diphosphate [cytoplasm] | several | - | - | -
AMPEP122: Aminopeptidase | H2O + Ala Gln <-> L-Glutamine + L-Alanine | cytoplasm | - | - | -
AMPEP52: Aminopeptidase | H2O + Ala L glu L <-> L-Glutamate + L-Alanine | cytoplasm | - | - | -
AMPEP72: Aminopeptidase | H2O + Ala His <-> L-Alanine + L-Histidine | cytoplasm | - | - | -
AMPEP62: Aminopeptidase | H2O + Ala Leu <-> L-Alanine + L-Leucine | cytoplasm | - | - | -
AMPEP22: Aminopeptidase | H2O + Ala L Thr L <-> L-Threonine + L-Alanine | cytoplasm | - | - | -
AMPEP142: Aminopeptidase | H2O + Met L ala L <-> L-Methionine + L-Alanine | cytoplasm | - | - | -
BIOMASS_WT: E. coli biomass objective function (iML1515) - WT - with 75.37 GAM estimate | 0.000223 10-Formyltetrahydrofolate [cytoplasm] + 0.000223 Pyridoxal 5'-phosphate [cytoplasm] + 0.000605 Two disacharide linked murein units, tripeptide crosslinked tetrapeptide (A2pm->D-ala) (middle of chain) [periplasm] + 0.246506 L-Threonine [cytoplasm] + 0.000223 Adenosylcobalamin [cytoplasm] + 0.000223 Reduced glutathione [cytoplasm] + 0.000223 Thiamine diphosphate [cytoplasm] + 0.000307 Nickel [cytoplasm] + 0.000658 Manganese [cytoplasm] + 7e-06 Molybdopterin guanine dinucleotide [cytoplasm] + 0.000223 Siroheme [cytoplasm] + 0.209684 L-Serine [cytoplasm] + 0.129799 CTP [cytoplasm] + 0.000279 Acetyl-CoA [cytoplasm] + 0.28742 L-Arginine [cytoplasm] + 0.234232 L-Aspartate [cytoplasm] + 0.001345 Two linked disacharide tripeptide murein units (uncrosslinked, middle of chain) [periplasm] + 0.000223 5-Methyltetrahydrofolate [cytoplasm] + 0.001787 NAD+ [cytoplasm] + 0.008253 Magnesium [cytoplasm] + 0.149336 L-Methionine [cytoplasm] + 0.012379 Ammonium [cytoplasm] + 0.000223 Chorismate [cytoplasm] + 0.000324 Zinc [cytoplasm] + 0.000223 Ubiquinol-8 [cytoplasm] + 0.133993 L-Tyrosine [cytoplasm] + 0.088988 L-Cysteine [cytoplasm] + 0.000223 S-Adenosyl-L-methionine [cytoplasm] + 0.055234 L-Tryptophan [cytoplasm] + 0.333448 L-Lysine [cytoplasm] + 75.5522 ATP [cytoplasm] + 0.000223 5,6,7,8-Tetrahydrofolate [cytoplasm] + 0.024805 DTTP [cytoplasm] + 0.044164 Phosphatidylethanolamine (dihexadecanoyl, n-C16:0) [periplasm] + 0.010599 Phosphatidylglycerol (dihexadecanoyl, n-C16:0) [periplasm] + 0.154187 Glycogen [cytoplasm] + 0.025612 DCTP [cytoplasm] + 0.002944 Cardiolipin (tetrahexadecanoyl, n-C16:0) [periplasm] + 0.00118 Cardiolipin (tetraoctadec-11-enoyl, n-C18:1) [periplasm] + 0.008151 Core oligosaccharide lipid A [extracellular] + 0.017704 Phosphatidylethanolamine (dioctadec-11-enoyl, n-C18:1) [periplasm] + 2.4e-05 Co2+ [cytoplasm] + 0.140101 UTP [cytoplasm] + 0.18569 Potassium [cytoplasm] + 0.006388 Fe2+ [cytoplasm] + 0.024805 DATP [cytoplasm] + 0.000112 NADP+ [cytoplasm] + 0.255712 L-Glutamate [cytoplasm] + 0.006744 Spermidine [cytoplasm] + 0.282306 L-Isoleucine [cytoplasm] + 0.000223 Heme O [cytoplasm] + 0.005381 Two linked disacharide tetrapeptide murein units (uncrosslinked, middle of chain) [periplasm] + 0.255712 L-Glutamine [cytoplasm] + 0.004249 Phosphatidylglycerol (dioctadec-11-enoyl, n-C18:1) [periplasm] + 0.007428 Iron (Fe3+) [cytoplasm] + 7e-06 Molybdopterin cytosine dinucleotide [cytoplasm] + 0.499149 L-Alanine [cytoplasm] + 0.180021 L-Phenylalanine [cytoplasm] + 0.000223 5,10-Methylenetetrahydrofolate [cytoplasm] + 0.000223 2-Demethylmenaquinol 8 [cytoplasm] + 0.000674 Copper [cytoplasm] + 3e-06 Lipoate (protein bound) [cytoplasm] + 5.5e-05 Undecaprenyl diphosphate [cytoplasm] + 70.0288 H2O [cytoplasm] + 0.004952 Calcium [cytoplasm] + 0.595297 Glycine [cytoplasm] + 3.1e-05 Malonyl CoA [cytoplasm] + 0.005448 Two disacharide linked murein units, tetrapeptide corsslinked tetrapeptide (A2pm->D-ala) (middle of chain) [periplasm] + 0.000223 Menaquinol 8 [cytoplasm] + 0.004952 Chloride [cytoplasm] + 0.03435 Phosphatidylethanolamine (dihexadec-9enoyl, n-C16:1) [periplasm] + 0.092056 L-Histidine [cytoplasm] + 2.5e-05 [2Fe-2S] iron-sulfur cluster [cytoplasm] + 0.000223 Riboflavin [cytoplasm] + 0.008244 Phosphatidylglycerol (dihexadec-9-enoyl, n-C16:1) [periplasm] + 0.004126 Sulfate [cytoplasm] + 0.03327 Putrescine [cytoplasm] + 0.209121 GTP [cytoplasm] + 2e-06 Biotin [cytoplasm] + 0.000223 Protoheme [cytoplasm] + 0.000335 NADPH [cytoplasm] + 0.411184 L-Valine [cytoplasm] + 0.214798 L-Proline [cytoplasm] + 7e-06 Molybdate [cytoplasm] + 0.000248 [4Fe-4S] iron-sulfur cluster [cytoplasm] + 4.5e-05 NADH [cytoplasm] + 0.000168 CoA [cytoplasm] + 0.234232 L-Asparagine [cytoplasm] + 0.437778 L-Leucine [cytoplasm] + 0.000223 Enterochelin [cytoplasm] + 0.000673 Three disacharide linked murein units (tetrapeptide crosslinked tetrapeptide (A2pm->D-ala) & tetrapeptide corsslinked tetrapeptide (A2pm->D-ala)) (middle of chain) [periplasm] + 0.025612 DGTP [cytoplasm] + 0.000223 FAD [cytoplasm] + 9.8e-05 Succinyl-CoA [cytoplasm] + 0.00229 Cardiolipin (tetrahexadec-9-enoyl, n-C16:1) [periplasm] -> 75.3772 H+ [cytoplasm] + 75.3772 ADP [cytoplasm] + 75.3732 Phosphate [cytoplasm] + 0.749831 Diphosphate [cytoplasm] | several | - | - | -
AMPEP92: Aminopeptidase | H2O + Gly Met <-> L-Methionine + Glycine | cytoplasm | - | - | -
AMPEP32: Aminopeptidase | H2O + Gly Gln <-> L-Glutamine + Glycine | cytoplasm | - | - | -
DSBGGT: DsbG:glutathione thiotransferase | Periplasmic disulfide isomerase/thiol-disulphide oxidase (oxidized) + 2 Reduced glutathione -> Oxidized glutathione + Periplasmic disulfide isomerase/thiol-disulphide oxidase (reduced) | periplasm | - | G_PWV43188__46__1 [PWV43188.1] | -
GRXR: Glutaredoxin reductase | 2 Reduced glutathione + Glutaredoxin (oxidized) -> Glutaredoxin (reduced) + Oxidized glutathione | cytoplasm | 1.8.4.2 | G_PWV41202__46__1 [PWV41202.1] | -
DSBDR: DsbD reductase | Fused thiol:disulfide interchange protein (oxidized) + Reduced thioredoxin -> Fused thiol:disulfide interchange protein (reduced) + Oxidized thioredoxin | cytoplasm | - | G_PWV41509__46__1 [PWV41509.1] and G_PWV41202__46__1 [PWV41202.1] | -
NADHPO: NADH peroxidase | H+ + Hydrogen peroxide + NADH -> NAD+ + 2 H2O | cytoplasm | 1.11.1.1 | G_PWV38939__46__1 [PWV38939.1] | -
PYROXIMA: Pyruvate oximation | Pyruvate + H+ + Hydroxylamine -> H2O + Pyruvic oxime | periplasm | - | none (spontaneous) | -
POD: Pyruvic oxime dioxygenase | O2 + Pyruvic oxime -> Pyruvate + 2 H+ + Nitrite | periplasm | - | G_PWV39712__46__1 [PWV39712.1] | -

Genes: G_PWV40625__46__1, G_PWV42610__46__1, G_PWV43246__46__1, G_PWV41692__46__1, G_PWV43188__46__1, G_PWV39712__46__1, G_PWV41202__46__1, G_PWV41509__46__1, G_PWV38939__46__1